Pathway: Caprolactam degradation - Pseudomonas aeruginosa PAO1-VE2
KEGG pathway paei00930
Organism: Pseudomonas aeruginosa PAO1-VE2 (Prokaryotes > Bacteria > other Gammaproteobacteria > Pseudomonas)
Derived from the reference map by orthology, which does not show that the pathway is active here.
Class: Metabolism > Xenobiotics biodegradation and metabolism

## Reactions
- Adipyl-CoA => 5-Carboxy-2-pentenoyl-CoA. Adipyl-CoA + FAD <=> 5-Carboxy-2-pentenoyl-CoA + FADH2 (R06943, EC 1.3.99.-). Catalysed by acyl-CoA dehydrogenase: N296_1676.
- 5-Carboxy-2-pentenoyl-CoA => (3S)-3-Hydroxyadipyl-CoA. 5-Carboxy-2-pentenoyl-CoA + H2O <=> (3S)-3-Hydroxyadipyl-CoA (R06942, EC 4.2.1.17). Catalysed by enoyl-CoA hydratase: N296_1674, N296_3715; 3-hydroxyacyl-CoA dehydrogenase / enoyl-CoA hydratase / 3-hydroxybutyryl-CoA epimerase: N296_1785; 3-hydroxyacyl-CoA dehydrogenase / enoyl-CoA hydratase / 3-hydroxybutyryl-CoA epimerase / enoyl-CoA isomerase: fadB (N296_3120).
- (3S)-3-Hydroxyadipyl-CoA => 3-Oxoadipyl-CoA. (3S)-3-Hydroxyadipyl-CoA + NAD+ <=> 3-Oxoadipyl-CoA + NADH + H+ (R06941, EC 1.1.1.35). Catalysed by 3-hydroxyacyl-CoA dehydrogenase / enoyl-CoA hydratase / 3-hydroxybutyryl-CoA epimerase: N296_1785; 3-hydroxyacyl-CoA dehydrogenase / enoyl-CoA hydratase / 3-hydroxybutyryl-CoA epimerase / enoyl-CoA isomerase: fadB.
- Cyclohexane => Cyclohexanol. Cyclohexane + Oxygen + NADH + H+ <=> Cyclohexanol + NAD+ + H2O (R06945, EC 1.14.15.3). Catalysed by alkane 1-monooxygenase: alkB2 (N296_1567), alkB1 (N296_2651).
